AGORA2 Escherichia coli DEC4E: Tetrahydrobiopterin metabolism
Organism: Escherichia coli DEC4E
3 reactions and 2 genes.

1. 6, 7-Dihydropteridine Reductase, EC 1.5.1.34
   6,7-dihydrobiopterin + H+ + NADH => NAD+ + 5,6,7,8-tetrahydrobiopterin  (cytosol)
   Genes: BC73_RS21035
   MetaNetX MNXR97436

2. GTP Cyclohydrolase I, EC 3.5.4.16
   GTP + H2O => 7,8-dihydroneopterin 3-triphosphate(4-) + Formate + H+  (cytosol)
   Genes: 868153.3.3066_1.peg
   Rhea 17476; KEGG R00424; MetaNetX MNXR100453

3. NADPH:6, 7-Dihydropteridine Oxidoreductase Ec:1.5.1.34
   6,7-dihydrobiopterin + H+ + NADPH => NADP+ + 5,6,7,8-tetrahydrobiopterin  (cytosol)
   Genes: BC73_RS21035
   MetaNetX MNXR105334

Genes: BC73_RS21035, 868153.3.3066_1.peg